Starch and sucrose metabolism in an organism or community that the file does not name
Subsystem of SRR9206149.asm1 (Gibbons-Lab/2021_microbiome_course_data), a genome-scale metabolic model of an organism or community that the file does not name. It holds 12 reactions and 9 genes.
The model file names no subsystems; reactions are grouped by the subsystem or pathway that their identifiers have in BiGG, VMH, KEGG or MetaCyc, so a group may be only a fragment of its pathway.

- Cellobiose + H2O <=> 2 D-Glucose in the cytosol. Beta-glucosidase (EC 3.2.1.21, 3.2.1.74), encoded by k141_112_170 or k141_152_114.
- H2O + Maltose 6'-phosphate <=> D-Glucose 6-phosphate + D-Glucose in the cytosol. Maltose 6  phosphate glucosidase (EC 3.2.1.122), no gene assigned.
- ATP + Cellobiose + H2O => ADP + D-Glucose 6-phosphate + D-Glucose + H+ in the cytosol. Beta-glucoside kinase, encoded by k141_121_57.
- 4 ADPglucose => 4 ADP + Glycogen 4 units linear glucan + 4 H+ in the cytosol. Glycogen synthase  ADPGlc   4 units, no gene assigned.
- Glycogen 4 units linear glucan => Branching glycogen 4 units in the cytosol. 1 4 alpha glucan branching enzyme  glyg4n   bglyg4n, no gene assigned.
- Branching glycogen 4 units => Glycogen 4 units linear glucan in the cytosol. Glycogen debranching enzyme  bglyg4n   glyg4n, encoded by k141_129_9.
- Branching glycogen 4 units + H2O => Maltotetraose in the cytosol. Isoamylase, encoded by k141_129_9.
- ATP + Maltose <=> ADP + H+ + Alpha-maltose 1-phosphate in the cytosol. RXN-12960, encoded by k141_61_182.
- 2 Alpha-maltose 1-phosphate => Glycogen 4 units linear glucan + 2 Phosphate in the cytosol. Maltosyltransferase  4 units specific, no gene assigned.
- H2O + Maltose => 2 D-Glucose in the cytosol. Alpha glucosidase (EC 3.2.1.20), encoded by k141_109_193 or k141_152_130.
- Maltose + Phosphate => H2O + Maltose 6'-phosphate in the cytosol. MNXR86162, encoded by k141_142_118.
- Beta D Glucose 1 phosphate => D-Glucose 6-phosphate in the cytosol. PGMT_2, encoded by k141_91_251.